Citric Acid Cycle in Fusobacterium necrophorum subsp funduliforme ATCC 51357
Subsystem of EMBL GEMs Fusobacterium necrophorum subsp funduliforme ATCC 51357, a genome-scale metabolic model of Fusobacterium necrophorum subsp funduliforme ATCC 51357. It holds 3 reactions and 6 genes.
The model file names no subsystems; reactions are grouped by the subsystem or pathway that their identifiers have in BiGG, VMH, KEGG or MetaCyc, so a group may be only a fragment of its pathway.

1. Citrate lyase, EC 4.1.3.6
   Citrate -> Acetate + Oxaloacetate  (cytosol)
   Genes: WP_005956736.1 and WP_005956738.1 and WP_005956807.1

2. Malate dehydrogenase, EC 1.1.1.37
   L-Malate + NAD+ <-> H+ + NADH + Oxaloacetate  (cytosol)
   Genes: WP_005957092.1

3. Fumarase, EC 4.2.1.2
   Fumarate + H2O <-> L-Malate  (cytosol)
   Genes: WP_005956697.1 and WP_005956699.1